Amino sugar and nucleotide sugar metabolism in Campylobacter coli
Subsystem of 195.2559 (emmamglass/ProbioticsAndWomensHealth), a genome-scale metabolic model of Campylobacter coli. It holds 20 reactions and 18 genes.
The model file names no subsystems; reactions are grouped by the subsystem or pathway that their identifiers have in BiGG, VMH, KEGG or MetaCyc, so a group may be only a fragment of its pathway.
Gene identifiers with a prefix, such as ccof:VC76_01895, appear to be sequence matches in KEGG and can belong to other species.

1. Phosphoglucosamine Mutase (rxn32450_c), EC 5.4.2.10
   D-Glucosamine phosphate ⇌ D-Glucosamine1-phosphate  (cytosol)
   Genes: ccof:VC76_01895

2. Glucosamine-1-Phosphate N-Acetyltransferase (rxn30020_c), EC 2.3.1.157
   Acetyl-CoA + D-Glucosamine1-phosphate → CoA + H+ + N-Acetyl-D-glucosamine1-phosphate  (cytosol)
   Genes: ccc:G157_04805

3. Udp-N-Acetylglucosamine Diphosphorylase (rxn30068_c), EC 2.7.7.23
   N-Acetyl-D-glucosamine1-phosphate + UTP ⇌ PPi + UDP-N-acetylglucosamine  (cytosol)
   Genes: ccc:G157_04805

4. Udp-N-Acetylglucosamine Hydro-Lyase (Inverting; Udp-2-Acetamido-2,6-Dideoxy-Beta-L-Arabino-Hexos-4-Ulose-Forming) (rxn16543_c), EC 4.2.1.115
   UDP-N-acetylglucosamine → UDP-2-acetamido-2,6-dideoxy-beta-L-arabino-4-hexulose + H2O  (cytosol)
   Genes: ccoo:ATE51_00978 or gah:GAH_01467

5. Udp-4-Amino-4,6-Dideoxy-N-Acetyl-Beta-L-Altrosamine:2-Oxoglutarate Aminotransferase (rxn16666_c), EC 2.6.1.92
   UDP-2-acetamido-4-amino-2,4,6-trideoxy-beta-L-altrose + 2-Oxoglutarate ⇌ L-Glutamate + UDP-2-acetamido-2,6-dideoxy-beta-L-arabino-4-hexulose  (cytosol)
   Genes: psyt:DSAG12_01861 or cjl:PJ17_06860

6. rxn07474 (rxn07474_c), EC 2.6.1.87, 2.6.1.92
   UDP-L-Ara4O + L-Glutamate ⇌ UDP-L-Ara4N + 2-Oxoglutarate  (cytosol)
   Genes: hpak:JT17_03390

7. Phosphoenolpyruvate:Udp-N-Acetyl-D-Glucosamine 1-Carboxyvinyl-Transferase (rxn00461_c), EC 2.5.1.7
   UDP-N-acetylglucosamine + Phosphoenolpyruvate → UDP-N-acetylglucosamine enolpyruvate + Phosphate  (cytosol)
   Genes: ccc:G157_04355

8. UDP-N-acetylmuramate:NADP+ oxidoreductase (rxn02285_c), EC 1.1.1.158, 1.3.1.98
   NADP + UDP-MurNAc ⇌ UDP-N-acetylglucosamine enolpyruvate + NADPH + H+  (cytosol)
   Genes: ccc:G157_08255

9. UDP-N-acetylmuramate:NADP+ oxidoreductase (rxn02284_c), EC 1.1.1.158, 1.3.1.98
   UDP-MurNAc + NAD ⇌ NADH + H+ + UDP-N-acetylglucosamine enolpyruvate  (cytosol)
   Genes: ccc:G157_08255

10. UDP-N-acetyl-D-glucosamine 2-epimerase (rxn00297_c), EC 5.1.3.14
   UDP-N-acetylglucosamine ⇌ UDP-N-acetyl-D-mannosamine  (cytosol)
   Genes: gka:GK3126

11. CDP-4-dehydro-3,6-dideoxy-D-glucose:NAD+ 3-oxydoreductase (rxn02432_c), EC 1.17.1.1
   CDP-4-dehydro-3,6-dideoxy-D-glucose + H2O + NAD ⇌ CDP-4-dehydro-6-deoxy-D-glucose + NADH + H+  (cytosol)
   Genes: cll:CONCH_0316

12. CDP-4-dehydro-3,6-dideoxy-D-glucose:NADP+ 3-oxydoreductase (rxn02433_c), EC 1.17.1.1
   H2O + NADP + CDP-4-dehydro-3,6-dideoxy-D-glucose ⇌ NADPH + H+ + CDP-4-dehydro-6-deoxy-D-glucose  (cytosol)
   Genes: cll:CONCH_0316

13. Phosphoenolpyruvate:N-Acetyl-D-Mannosamine-6-Phosphate C-(1-Carboxyvinyl)Transferase (Phosphate-Hydrolysing, 2-Carboxy-2-Oxoethyl-Forming) (rxn03064_c), EC 2.5.1.56, 2.5.1.57
   N-Acetylmannosamine 6-phosphate + H2O + Phosphoenolpyruvate → N-Acetylneuraminate 9-phosphate + Phosphate  (cytosol)
   Genes: edw:QY76_14240

14. rxn02974 (rxn02974_c), EC 1.-.-.-, 1.1.1.342
   NADPH + H+ + CDP-4-dehydro-3,6-dideoxy-D-glucose ⇌ CDPparatose + NADP  (cytosol)
   Genes: ckn:Calkro_1061

15. acetyl-CoA:UDP-4-amino-4,6-dideoxy-N-acetyl-beta-L-altrosamine 4-N-acetyltransferase (rxn16683_c), EC 2.3.1.-, 2.3.1.202
   Acetyl-CoA + UDP-2-acetamido-4-amino-2,4,6-trideoxy-beta-L-altrose → CoA + H+ + UDP-2,4-bis(acetamido)-2,4,6-trideoxy-beta-L-altropyranose  (cytosol)
   Genes: cjj:CJJ81176_1330

16. UDP-2,4-bis(acetamido)-2,4,6-trideoxy-beta-L-altropyranose hydrolase (rxn16675_c), EC 3.6.1.57
   UDP-2,4-bis(acetamido)-2,4,6-trideoxy-beta-L-altropyranose + H2O ⇌ 2,4-Bis(acetamido)-2,4,6-trideoxy-beta-L-altropyranose + UDP  (cytosol)
   Genes: cjl:PJ17_06950

17. phosphoenolpyruvate:2,4-bis(acetylamino)-2,4,6-trideoxy-beta-L-altropyranose transferase (phosphate-hydrolysing, 2,7-acetylamino-transfering, 2-carboxy-2-oxoethyl-forming) (rxn16682_c), EC 2.5.1.97
   H2O + Phosphoenolpyruvate + 2,4-Bis(acetamido)-2,4,6-trideoxy-beta-L-altropyranose → 5,7-Bis(acetylamino)-3,5,7,9-tetradeoxy-L-glycero-alpha-L-manno-2-nonulopyranosonic acid + Phosphate  (cytosol)
   Genes: ccoo:ATE51_00930

18. CTP:pseudaminate cytidylyltransferase (rxn16684_c), EC 2.7.7.81
   CTP + 5,7-Bis(acetylamino)-3,5,7,9-tetradeoxy-L-glycero-alpha-L-manno-2-nonulopyranosonic acid → CMP-5,7-diacetamido-3,5,7,9-tetradeoxy-L-glycero-alpha-L-manno-non-2-ulopyranosonate + PPi + H+  (cytosol)
   Genes: ccoo:ATE51_00942

19. N-Acetylneuraminate pyruvate-lyase (N-acetyl-D-mannosamine-forming) (rxn15267_c), EC 4.1.3.3
   5-acetamido-3,5-dideoxy-D-glycero-beta-D-galacto-non-2-ulopyranosonate ⇌ Pyruvate + N-Acetyl-D-mannosamine  (cytosol)
   Genes: tsg:HLK68_00855

20. phosphoenolpyruvate:N-acetyl-D-mannosamine C-(1-carboxyvinyl)transferase (phosphate-hydrolysing, 2-carboxy-2-oxoethyl-forming) (rxn15255_c), EC 2.5.1.56
   H2O + Phosphoenolpyruvate + N-Acetyl-D-mannosamine → Phosphate + 5-acetamido-3,5-dideoxy-D-glycero-beta-D-galacto-non-2-ulopyranosonate  (cytosol)
   Genes: edw:QY76_14240